Organism: Mus musculus
Category: Metabolic

Summary
A triglyceride (TG, triacylglycerol, TAG, or triacylglyceride) is an ester derived from glycerol and three fatty acids. Triglycerides are the main constituents of body fat in humans and other animals, as well as vegetable fat. They are also present in the blood to enable the bidirectional transference of adipose fat and blood glucose from the liver, and are a major component of human skin oils (Wikipedia). De novo biosynthesis of triglycerides is also known as the phosphatidic acid pathway, and it is mainly associated with the liver and adipose tissue. All membrane-localized enzymes are coloured dark green in the image. First, dihydroxyacetone phosphate (or glycerone phosphate) from glycolysis is used by the cytosolic enzyme glycerol-3-phosphate dehydrogenase [NAD(+)] to synthesize sn-glycerol 3-phosphate. Second, the mitochondrial outer membrane enzyme glycerol-3-phosphate acyltransferase esterifies an acyl-group to the sn-1 position of sn-glycerol 3-phosphate to form 1-acyl-sn-glycerol 3-phosphate (lysophosphatidic acid or LPA). The next three steps are localized to the endoplasmic reticulum membrane. The enzyme 1-acyl-sn-glycerol-3-phosphate acyltransferase converts LPA into phosphatidic acid (1,2-diacyl-sn-glycerol 3-phosphate) by esterifying an acyl-group to the sn-2 position of the glycerol backbone. Next, magnesium-dependent phosphatidate phosphatase catalyzes the conversion of phosphatidic acid into diacylglycerol. Last, the enzyme diacylglycerol O-acyltransferase synthesizes triacylglycerol from diacylglycerol and a fatty acyl-CoA.

Reactions
1. NADH + Dihydroxyacetone phosphate + Hydrogen Ion => NAD + Glycerol 3-phosphate; catalysed by Glycerol-3-phosphate dehydrogenase [NAD(+)], cytoplasmic (Gpd1)
2. Palmityl-CoA + Glycerol 3-phosphate => Coenzyme A + LPA(16:0/0:0); catalysed by Glycerol-3-phosphate acyltransferase 1, mitochondrial (Gpam)
3. Transport: LPA(16:0/0:0) [Mitochondrial Outer Membrane] => LPA(16:0/0:0) [Endoplasmic Reticulum Membrane]
4. LPA(16:0/0:0) + Eicosatetraenoyl-CoA => Coenzyme A + PA(16:0/20:4(8Z,11Z,14Z,17Z)); catalysed by 1-acyl-sn-glycerol-3-phosphate acyltransferase beta (Agpat2)
5. Water + PA(16:0/20:4(8Z,11Z,14Z,17Z)) => DG(16:0/20:4(8Z,11Z,14Z,17Z)/0:0) + Phosphate; catalysed by Phosphatidate phosphatase LPIN1 (Lpin1)
6. Tetracosanoyl-CoA + DG(16:0/20:4(8Z,11Z,14Z,17Z)/0:0) => Coenzyme A + TG(16:0/20:4(8Z,11Z,14Z,17Z)/24:0); catalysed by Diacylglycerol O-acyltransferase 1 (Dgat1)

Linked pathways
Glycolysis via Dihydroxyacetone phosphate

Proteins
Diacylglycerol O-acyltransferase 1 (Dgat1, Q9Z2A7); Glycerol-3-phosphate acyltransferase 1, mitochondrial (Gpam, Q61586); Phosphatidate phosphatase LPIN1 (Lpin1, Q91ZP3); 1-acyl-sn-glycerol-3-phosphate acyltransferase beta (Agpat2, Q8K3K7); Glycerol-3-phosphate dehydrogenase [NAD(+)], cytoplasmic (Gpd1, P13707)

Metabolites
Coenzyme A; DG(16:0/20:4(8Z,11Z,14Z,17Z)/0:0); Dihydroxyacetone phosphate; Eicosatetraenoyl-CoA; Glycerol 3-phosphate; Hydrogen Ion; LPA(16:0/0:0); NAD; NADH; PA(16:0/20:4(8Z,11Z,14Z,17Z)); Palmityl-CoA; Phosphate; TG(16:0/20:4(8Z,11Z,14Z,17Z)/24:0); Tetracosanoyl-CoA; Water

Pathway: De Novo Triacylglycerol Biosynthesis TG(16:0/20:4(8Z,11Z,14Z,17Z)/24:0) (SMP0065415, PW066425)